Biosynthesis of vancomycin group antibiotics in Thermomicrobium roseum (strain ATCC 27502 / DSM 5159 / P-2)
Subsystem of Path2Models BMID000000140558, a genome-scale metabolic model of Thermomicrobium roseum (strain ATCC 27502 / DSM 5159 / P-2). It holds 1 reaction and 3 genes.
The model assigns no subsystems; reactions are grouped by the KEGG pathway of their KEGG reaction, so a group may be only a fragment of its pathway. Arrows are two-way because the pipeline did not curate directions.

reaction | equation | compartment | EC | gene rule | PMID
MNXR5009_i: dTDPglucose 4,6-hydro-lyase | H2O + dTDP-4-dehydro-6-deoxy-alpha-D-glucose <-> dTDP-alpha-D-glucose | intracellular | 4.2.1.46 | trd_0229 or trd_0840 or MetaCyc_GI0S_227_MONOMER | -